One subsystem of EMBL GEMs Serratia marcescens subsp marcescens Db11, a genome-scale metabolic model of Serratia marcescens subsp marcescens Db11: 3 reactions and 5 genes.
The model file names no subsystems; reactions are grouped by the subsystem or pathway that their identifiers have in BiGG, VMH, KEGG or MetaCyc, so a group may be only a fragment of its pathway.

- D-Glyceraldehyde + H+ + NADPH → Glycerol + NADP+ in the cytosol. Alcohol dehydrogenase  glycerol  NADP (EC 1.1.1.72), encoded by WP_025301752.1.
- ATP + Dihydroxyacetone → ADP + Dihydroxyacetone phosphate + H+ in the cytosol. Dihydroxyacetone kinase (EC 2.7.1.29), encoded by WP_015378693.1 or WP_025303807.1.
- D-Glyceraldehyde + H2O + NAD+ → (R)-Glycerate + 2 H+ + NADH in the cytosol. D-Glyceraldehyde dehydrogenase (EC 1.2.1.3), encoded by WP_025304195.1 or WP_038629863.1.

Subsystem: Glycerolipid metabolism